One subsystem of Path2Models BMID000000142057, a genome-scale metabolic model of Propionibacterium acnes 6609: 8 reactions and 3 genes.
The model assigns no subsystems; reactions are grouped by the KEGG pathway of their KEGG reaction, so a group may be only a fragment of its pathway. Arrows are two-way because the pipeline did not curate directions.

1. (S)-3-Hydroxybutanoyl-CoA hydro-lyase, EC 4.2.1.-, 4.2.1.116, 4.2.1.17, 4.2.1.55
   H2O + crotonoyl-CoA(4-) <-> (S)-3-hydroxybutanoyl-CoA(4-)  (intracellular)
   Genes: TIB1ST10_09690
   KEGG R03026

2. (S)-Hydroxyhexanoyl-CoA hydro-lyase, EC 4.2.1.-, 4.2.1.17, 4.2.1.74
   H2O + trans-hex-2-enoyl-CoA <-> (S)-3-hydroxyhexanoyl-CoA  (intracellular)
   Genes: TIB1ST10_09690
   KEGG R04749

3. (S)-Hydroxyoctanoyl-CoA hydro-lyase, EC 4.2.1.17, 4.2.1.74
   H2O + trans-oct-2-enoyl-CoA <-> (S)-3-hydroxyoctanoyl-CoA  (intracellular)
   Genes: TIB1ST10_09690
   KEGG R04746

4. (S)-Hydroxydecanoyl-CoA hydro-lyase, EC 4.2.1.17, 4.2.1.74
   H2O + trans-dec-2-enoyl-CoA <-> (S)-3-hydroxydecanoyl-CoA  (intracellular)
   Genes: TIB1ST10_09690
   KEGG R04744

5. (S)-3-Hydroxydodecanoyl-CoA hydro-lyase, EC 4.2.1.17, 4.2.1.74
   H2O + trans-dodec-2-enoyl-CoA(4-) <-> (S)-3-hydroxylauroyl-CoA  (intracellular)
   Genes: TIB1ST10_09690
   KEGG R04170

6. (S)-3-Hydroxytetradecanoyl-CoA hydro-lyase, EC 4.2.1.17, 4.2.1.74
   H2O + trans-tetradec-2-enoyl-CoA <-> (S)-3-hydroxytetradecanoyl-CoA  (intracellular)
   Genes: TIB1ST10_09690
   KEGG R04740

7. (S)-3-Hydroxyhexadecanoyl-CoA hydro-lyase, EC 4.2.1.17, 4.2.1.74
   H2O + (E)-hexadec-2-enoyl-CoA <-> (S)-3-hydroxypalmitoyl-CoA  (intracellular)
   Genes: TIB1ST10_09690
   KEGG R04738

8. Palmitate:CoA ligase (AMP-forming), EC 6.2.1.12, 6.2.1.3
   diphosphate(3-) + AMP + palmitoyl-CoA <-> palmitate + CoA + ATP  (intracellular)
   Genes: TIB1ST10_08390 or TIB1ST10_11395
   KEGG R01280

Subsystem: Fatty acid degradation